A KEGG organism pathway
Organism: Corynebacterium diphtheriae INCA 402 (Prokaryotes > Bacteria > Actinomycetota > Corynebacterium)
Derived from the reference map by orthology, which does not show that the pathway is active here.

Genes
- rfe (CDB402_0919): putative UDP-N-acetylmuramyl pentapeptide phosphotransferase [K02851; EC 2.7.8.33, 2.7.8.35]
- CDB402_1758: serine acetyltransferase [K00640; EC 2.3.1.30]

This pathway is Exopolysaccharide biosynthesis - Corynebacterium diphtheriae INCA 402.
KEGG pathway cdh00543
Class: Metabolism > Glycan biosynthesis and metabolism

Extracellular polysaccharides or exopolysaccharides (EPS) are diverse macromolecules synthesized by microorganisms and secreted into the surrounding environment. Major parts of biofilms for bacterial communities are formed by exopolysaccharides, such as colonic acid, alginate, Psl polysaccharide, poly-N-acetyl-glucosamine and vibrio polysaccharide. Other examples of EPSs include amylovoran and stewartan in plant-pathogenic bacteria, as well as industrially used xanthan.
